thiamine salvage IV (yeast) in an organism or community that the file does not name
Subsystem of BPE_RA11 (Devlin-Moyer/macaw), a genome-scale metabolic model of an organism or community that the file does not name. It holds 3 reactions and 3 genes.

1. HMP kinase;hydroxymethylpyrimidine kinase;4-amino-2-methyl-5-hydroxymethylpyrimidine kinase;hydroxymethylpyrimidine (HMP) kinase (OHMETPYRKIN-RXN), EC 2.7.1.49
   ATP + 4-amino-2-methyl-5-pyrimidinemethanol → ADP + 4-amino-2-methyl-5-(phosphooxymethyl)pyrimidine + H+  (system)
   Genes: BP1321 or BP3598

2. HMP-P kinase;hydroxymethylpyrimidine phosphate (HMP-P) kinase;4-amino-2-methyl-5-hydroxymethylpyrimidine phosphate kinase;4-amino-2-methyl-5-phosphomethylpyrimidine kinase (PYRIMSYN3-RXN), EC 2.7.4.7
   4-amino-2-methyl-5-(phosphooxymethyl)pyrimidine + ATP → ADP + 4-amino-2-methyl-5-(diphosphomethyl)pyrimidine  (system)
   Genes: BP3598

3. thiamine phosphate synthase;thiamine monophosphate pyrophosphorylase;TMP diphosphorylase;thiamine-phosphate diphosphorylase (THI-P-SYN-RXN), EC 2.5.1.3
   4-amino-2-methyl-5-(diphosphomethyl)pyrimidine + H+ + 4-methyl-5-(2-phosphooxyethyl)thiazole → diphosphate + thiamine phosphate  (system)
   Genes: BP0316